A KEGG organism pathway
Organism: Helicobacter pylori oki828 (Prokaryotes > Bacteria > Campylobacterota > Helicobacter)
Genes are placed on KEGG's reference pathway by orthology. The organism may not use every step.

## Reactions
  Glutathione => Cys-Gly + L-Glutamate. Glutathione + H2O <=> Cys-Gly + L-Glutamate (R00494, EC 3.4.19.13). Catalysed by gamma-glutamyltranspeptidase / glutathione hydrolase: HPOKI828_05565.
  Cys-Gly => Glycine + L-Cysteine. Cys-Gly + H2O <=> L-Cysteine + Glycine (R00899, EC 3.4.11.1). Catalysed by leucyl aminopeptidase: HPOKI828_02905.
  Glutathione + L-Amino acid => (5-L-Glutamyl)-L-amino acid + Cys-Gly. Glutathione + L-Amino acid <=> Cys-Gly + (5-L-Glutamyl)-L-amino acid (R01262, EC 2.3.2.2). Catalysed by gamma-glutamyltranspeptidase / glutathione hydrolase: HPOKI828_05565.
  R-S-Glutathione => R-S-Cysteinylglycine + L-Glutamate. R-S-Glutathione + H2O <=> R-S-Cysteinylglycine + L-Glutamate (R03916, EC 2.3.2.2). Catalysed by gamma-glutamyltranspeptidase / glutathione hydrolase: HPOKI828_05565.
  R-S-Cysteinylglycine => S-Substituted L-cysteine + Glycine. R-S-Cysteinylglycine + H2O <=> S-Substituted L-cysteine + Glycine (R04951, EC 3.4.11.1). Catalysed by leucyl aminopeptidase: HPOKI828_02905.
  NADP+ => NADPH. Isocitrate + NADP+ <=> 2-Oxoglutarate + CO2 + NADPH + H+ (R00267, EC 1.1.1.42). Catalysed by isocitrate dehydrogenase: HPOKI828_07905.
  NADP+ => NADPH. beta-D-Glucose 6-phosphate + NADP+ <=> D-Glucono-1,5-lactone 6-phosphate + NADPH + H+ (R02736, EC 1.1.1.363, 1.1.1.49). Catalysed by glucose-6-phosphate 1-dehydrogenase: HPOKI828_05475.
  Putrescine => Spermidine. S-Adenosylmethioninamine + Putrescine <=> 5'-Methylthioadenosine + Spermidine (R01920, EC 2.5.1.16). Catalysed by spermidine synthase: speE (HPOKI828_04240).
  Cadaverine => Aminopropylcadaverine. S-Adenosylmethioninamine + Cadaverine <=> 5'-Methylthioadenosine + Aminopropylcadaverine (R08359, EC 2.5.1.16). Catalysed by spermidine synthase: speE.

This pathway is Glutathione metabolism - Helicobacter pylori oki828.
KEGG pathway hpyh00480
Class: Metabolism > Metabolism of other amino acids
